Xenobiotic tolerance in an organism or community that the file does not name
Subsystem of carve_LBmedium_gram_Btheta (inestm28/BioinformaticsDissertation2022), a genome-scale metabolic model of an organism or community that the file does not name. It holds 11 reactions and 4 genes.
The model file names no subsystems; reactions are grouped by the subsystem or pathway that their identifiers have in BiGG, VMH, KEGG or MetaCyc, so a group may be only a fragment of its pathway.

- H+ + 2 NADPH + 2 4 6 Trinitrotoluene -> 4 Hydroxylamino 2 6 dinitrotoluene + H2O + 2 NADP+ in the cytosol. TNT nitroreductase 4 Hydroxylamino 2 6 dinitrotoluene, encoded by WP_011108119.1.
- 4 Hydroxylamino 2 6 dinitrotoluene + 2 4 6 trinitrotoluene Meisenheimer dihydride complex -> N N bis 3 5 dinitrotolyl amine + H2O + Nitrite in the cytosol. 2 4 6 dinitrotoluene meisenheimer dihydrideTNT derived hydroxylamines condensation, spontaneous (no gene).
- N N bis 3 5 dinitrotolyl amine [cytosol] + H+ [periplasm] -> N N bis 3 5 dinitrotolyl amine [extracellular space] + H+ [cytosol]. N N bis 3 5 dinitrotolyl  amine extrusion pump, encoded by WP_008765715.1 and WP_008765716.1 and WP_162303157.1.
- H+ + 2 NADH + 2 4 6 Trinitrotoluene -> 4 Hydroxylamino 2 6 dinitrotoluene + H2O + 2 NAD+ in the cytosol. TNT nitroreductase 4 Hydroxylamino 2 6 dinitrotoluene, encoded by WP_011108119.1.
- H+ + 2 NADPH + 2 4 6 Trinitrotoluene -> 2 Hydroxylamino 4 6 dinitrotoluene + H2O + 2 NADP+ in the cytosol. TNT nitroreductase 2 Hydroxylamino 4 6 dinitrotoluene, encoded by WP_011108119.1.
- 2 Hydroxylamino 4 6 dinitrotoluene + 2 4 6 trinitrotoluene Meisenheimer dihydride complex -> N 2 methyl 3 5 dinitrophenyl 4 methyl 3 5 dinitroaniline + H2O + Nitrite in the cytosol. 2 4 6 dinitrotoluene meisenheimer dihydrideTNT derived hydroxylamines condensation, spontaneous (no gene).
- N 2 methyl 3 5 dinitrophenyl 4 methyl 3 5 dinitroaniline [cytosol] + H+ [periplasm] -> N 2 methyl 3 5 dinitrophenyl 4 methyl 3 5 dinitroaniline [extracellular space] + H+ [cytosol]. N  2 methyl 3 5 dinitrophenyl  4 methyl 3 5 dinitroaniline extrusion pump, encoded by WP_008765715.1 and WP_008765716.1 and WP_162303157.1.
- H+ + 2 NADH + 2 4 6 Trinitrotoluene -> 2 Hydroxylamino 4 6 dinitrotoluene + H2O + 2 NAD+ in the cytosol. TNT nitroreductase 2 Hydroxylamino 4 6 dinitrotoluene, encoded by WP_011108119.1.
- H+ + NADPH + 2 2 4 6 Trinitrotoluene -> NADP+ + 2 2 4 6 Trinitrotoluene Meisenheimer monohydride complex in the cytosol. TNT nitroreductase Meisenheimer monohydride complex forming, no gene assigned.
- H+ + NADPH + 2 2 4 6 Trinitrotoluene Meisenheimer monohydride complex -> NADP+ + 2 2 4 6 trinitrotoluene Meisenheimer dihydride complex in the cytosol. TNT nitroreductase Meisenheimer dihydride complex forming, no gene assigned.
- H+ [periplasm] + 2 4 6 Trinitrotoluene [cytosol] -> H+ [cytosol] + 2 4 6 Trinitrotoluene [extracellular space]. 2 4 6 trinitrotoluene extrusion pump, encoded by WP_008765715.1 and WP_008765716.1 and WP_162303157.1.